Halopseudomonas (zimmermann-kogadeeva-group/Practical_Metabolic_modelling): Selenoamino acid metabolism
Organism: an organism or community that the file does not name
4 reactions and 3 genes.
The model file names no subsystems; reactions are grouped by the subsystem or pathway that their identifiers have in BiGG, VMH, KEGG or MetaCyc, so a group may be only a fragment of its pathway.

reaction | equation | compartment | EC | gene rule | PMID
SELADT: Selenate adenylyltransferase | ATP + H+ + Selenate -> Adenylylselenate + Diphosphate | cytosol | 2.7.7.4 | FOUD01000002_1_74 or (FOUD01000002_1_72 and FOUD01000002_1_74) | -
ADSELK: Adenylyl-selenate kinase | Adenylylselenate + ATP -> 3'-Phosphoadenylylselenate + ADP + H+ | cytosol | 2.7.1.25 | FOUD01000002_1_72 and FOUD01000002_1_74 | -
ACSERL: O3-Acetyl-L-serine acetate-lyase (adding hydrogen sulfide), cytosol | O-Acetyl-L-serine + Selenide -> Acetate + Selenocysteine | cytosol | 2.5.1.47 | - | -
SELCYSLY3: Selenocysteine lyase (nadph) | Nicotinamide adenine dinucleotide phosphate - reduced + Selenocysteine -> L-Alanine + Nicotinamide adenine dinucleotide phosphate + Selenide | cytosol | - | FOUD01000007_1_93 | -

Genes: FOUD01000002_1_72, FOUD01000002_1_74, FOUD01000007_1_93